# Phosphotransferase system (PTS) - Streptococcus suis ST3 (serotype 3)
KEGG pathway sst02060
Organism: Streptococcus suis ST3 (serotype 3) (Prokaryotes > Bacteria > Bacilli > Streptococcus)
Genes are placed on KEGG's reference pathway by orthology. The organism may not use every step.
Class: Environmental Information Processing > Membrane transport

Interactions and regulation (reference wiring, genes placed by orthology):
- Key: -> activation, -| inhibition, => induced expression, =| repressed expression, --- binding, -+- dissociation, ..> indirect effect, -/- lost interaction, ... state change.
- pstI -> SSUST3_1216 [ptsH] (phosphorylation)
- SSUST3_1216 [ptsH] -> SSUST3_0582 [ptsG]; SSUST3_1654 [scrA]; SSUST3_1350 [bglF]/SSUST3_1685 [bglF]; SSUST3_0233 [treB]; the complex of SSUST3_1068 [lacE] + lacF1; the complex of lacE2 group (lacE2, SSUST3_0215 [celB], SSUST3_0868 [celB], SSUST3_1914 [celB]) + SSUST3_0867 [celA]/SSUST3_1677 [celA]/SSUST3_1917 [celA] + lacF1/SSUST3_0866 [celC]/SSUST3_1916 [celC]; the complex of SSUST3_0475 [manZ]/SSUST3_1621 [manZ] + SSUST3_0474 [manY]/SSUST3_1620 [manY] + manL/SSUST3_0476 [manXa]/SSUST3_0473 [manX]; the complex of agaV + SSUST3_1228 [agaE] + SSUST3_1229 [agaW] + SSUST3_1232 [agaF]; SSUST3_1232 [agaF]; the complex of SSUST3_0192 [ulaA]/SSUST3_1907 [ulaA] + SSUST3_1905 [ulaC] + SSUST3_0191 [ulaB]/SSUST3_1906 [ulaB] (phosphorylation)
- SSUST3_0582 [ptsG] is linked to D-Glucose 6-phosphate (relation type not given)
- The complex of SSUST3_0475 [manZ]/SSUST3_1621 [manZ] + SSUST3_0474 [manY]/SSUST3_1620 [manY] + manL/SSUST3_0476 [manXa]/SSUST3_0473 [manX] is linked to D-Mannose 6-phosphate (relation type not given)
- SSUST3_1350 [bglF]/SSUST3_1685 [bglF] is linked to Arbutin 6-phosphate/Salicin 6-phosphate (relation type not given)
- SSUST3_1654 [scrA] is linked to Sucrose 6-phosphate (relation type not given)
- SSUST3_1232 [agaF] is linked to D-Galactosamine 6-phosphate (relation type not given)
- The complex of agaV + SSUST3_1228 [agaE] + SSUST3_1229 [agaW] + SSUST3_1232 [agaF] is linked to N-Acetyl-D-galactosamine 6-phosphate (relation type not given)
- SSUST3_0233 [treB] is linked to alpha,alpha'-Trehalose 6-phosphate (relation type not given)
- The complex of SSUST3_1068 [lacE] + lacF1 is linked to Lactose 6'-phosphate (relation type not given)
- The complex of SSUST3_0192 [ulaA]/SSUST3_1907 [ulaA] + SSUST3_1905 [ulaC] + SSUST3_0191 [ulaB]/SSUST3_1906 [ulaB] is linked to L-Ascorbate 6-phosphate (relation type not given)
- The complex of lacE2 group + SSUST3_0867 [celA]/SSUST3_1677 [celA]/SSUST3_1917 [celA] + lacF1/SSUST3_0866 [celC]/SSUST3_1916 [celC] is linked to N,N'-Diacetylchitobiose 6'-phosphate/6-Phospho-beta-D-glucosyl-(1,4)-D-glucose (relation type not given)
- SSUST3_1216 [ptsH] -> fruA (phosphorylation)
- D-Glucose is linked to SSUST3_0582 [ptsG] (relation type not given)
- D-Mannose is linked to the complex of SSUST3_0475 [manZ]/SSUST3_1621 [manZ] + SSUST3_0474 [manY]/SSUST3_1620 [manY] + manL/SSUST3_0476 [manXa]/SSUST3_0473 [manX] (relation type not given)
- fruK is linked to beta-D-Fructose 1,6-bisphosphate (relation type not given)
- Sucrose is linked to SSUST3_1654 [scrA] (relation type not given)
- Arbutin/Salicin is linked to SSUST3_1350 [bglF]/SSUST3_1685 [bglF] (relation type not given)
- N-Acetyl-D-galactosamine is linked to the complex of agaV + SSUST3_1228 [agaE] + SSUST3_1229 [agaW] + SSUST3_1232 [agaF] (relation type not given)
- D-Galactosamine is linked to SSUST3_1232 [agaF] (relation type not given)
- alpha,alpha-Trehalose is linked to SSUST3_0233 [treB] (relation type not given)
- Lactose is linked to the complex of SSUST3_1068 [lacE] + lacF1 (relation type not given)
- Ascorbate is linked to the complex of SSUST3_0192 [ulaA]/SSUST3_1907 [ulaA] + SSUST3_1905 [ulaC] + SSUST3_0191 [ulaB]/SSUST3_1906 [ulaB] (relation type not given)
- Cellobiose/Chitobiose is linked to the complex of lacE2 group + SSUST3_0867 [celA]/SSUST3_1677 [celA]/SSUST3_1917 [celA] + lacF1/SSUST3_0866 [celC]/SSUST3_1916 [celC] (relation type not given)

Genes:
- pstI (SSUST3_1215): phosphoenolpyruvate-protein phosphotransferase [K08483; EC 2.7.3.9]
- SSUST3_1216: phosphocarrier protein HPr [K02784]
- SSUST3_0582: phosphotransferase system IIC component, glucose/maltose/N-acetylglucosamine-specific [K02779; EC 2.7.1.199]
- SSUST3_0394: PTS system, IIBC subunit [K20108; EC 2.7.1.208]
- SSUST3_1654: PTS system, sucrose-specific IIBC subunit [K02810; EC 2.7.1.211]
- SSUST3_1350: PTS system, beta-glucoside-specific IIABC subunit [K02757; EC 2.7.1.-]
- SSUST3_1685: PTS system, beta-glucoside-specific IIABC subunit [K02757; EC 2.7.1.-]
- SSUST3_0233: PTS system, trehalose-specific IIBC subunit [K02819; EC 2.7.1.201]
- lacF1 (SSUST3_1069): lactose-specific phosphotransferase system (PTS), IIA component 1 [K02786; EC 2.7.1.207]
- SSUST3_1068: phosphotransferase system cellobiose-specific component IIC [K02788; EC 2.7.1.207]
- SSUST3_0866: phosphotransferase system PTS lactose/cellobiose-specific IIA subunit [K02759; EC 2.7.1.196, 2.7.1.205]
- lacF1 (SSUST3_1675): lactose-specific phosphotransferase system (PTS), IIA component 1 [K02759; EC 2.7.1.196, 2.7.1.205]
- SSUST3_1916: phosphotransferase system cellobiose-specific component IIA [K02759; EC 2.7.1.196, 2.7.1.205]
- SSUST3_0867: phosphotransferase system lactose/cellobiose-specific IIB subunit [K02760; EC 2.7.1.196, 2.7.1.205]
- SSUST3_1677: phosphotransferase system lactose/cellobiose-specific IIB subunit [K02760; EC 2.7.1.196, 2.7.1.205]
- SSUST3_1917: phosphotransferase system lactose/cellobiose-specific IIB subunit [K02760; EC 2.7.1.196, 2.7.1.205]
- SSUST3_0215: PTS system, lactose/cellobiose family IIC subunit [K02761]
- SSUST3_0868: PTS system, lactose/cellobiose family IIC subunit [K02761]
- lacE2 (SSUST3_1673): PTS system lactose-specific EIICB component 2 [K02761]
- SSUST3_1914: PTS system, lactose/cellobiose family IIC subunit [K02761]
- SSUST3_0476: phosphotransferase system, mannose/fructose-specific component IIA [K02793; EC 2.7.1.191]
- SSUST3_0473: Protein-N(pi)-phosphohistidine--sugar phosphotransferase [K02794; EC 2.7.1.191]
- manL (SSUST3_1619): putative mannose-specific phosphotransferase system (PTS), IIAB component [K02794; EC 2.7.1.191]
- SSUST3_0474: phosphotransferase system, mannose/fructose/N-acetylgalactosamine-specific component IIC [K02795]
- SSUST3_1620: mannose-specific PTS IIC [K02795]
- SSUST3_0475: phosphotransferase system, mannose/fructose/N-acetylgalactosamine-specific component IID [K02796]
- SSUST3_1621: mannose-specific PTS IID [K02796]
- SSUST3_1232: PTS system fructose subfamily IIA component [K02744; EC 2.7.1.-]
- agaV (SSUST3_1230): N-acetylgalactosamine-specific phosphotransferase system (PTS), IIB component [K02745; EC 2.7.1.-]
- SSUST3_1229: phosphotransferase system, mannose/fructose/N-acetylgalactosamine-specific component IIC [K02746]
- SSUST3_1228: phosphotransferase system, mannose/fructose/N-acetylgalactosamine-specific component IID [K02747]
- SSUST3_1905: putative PTS IIA-like nitrogen-regulatory protein PtsN [K02821; EC 2.7.1.194]
- SSUST3_0191: phosphotransferase system, galactitol-specific IIB component [K02822; EC 2.7.1.194]
- SSUST3_1906: phosphotransferase system, galactitol-specific IIB component [K02822; EC 2.7.1.194]
- SSUST3_0192: putative sugar-specific permease SgaT/UlaA [K03475]
- SSUST3_1907: putative sugar-specific permease SgaT/UlaA [K03475]
- fruA (SSUST3_0960): fructose-specific phosphotransferase system (PTS), IIABC component [K02770; EC 2.7.1.202]
- fruK (SSUST3_0959): 1-phosphofructokinase [K00882; EC 2.7.1.56]
